# Cardiolipin Biosynthesis CL(13:0/13:0/i-13:0/i-17:0) (SMP0665843)

Organism: Rattus norvegicus
Category: Metabolite Pathway / Metabolic
Propagated by homology from SMP0225342

## Summary
Cardiolipin (CL) is an important component of the inner mitochondrial membrane where it constitutes about 20% of the total lipid composition. It is essential for the optimal function of numerous enzymes that are involved in mitochondrial energy metabolism (Wikipedia). Cardiolipin biosynthesis occurs mainly in the mitochondria, but there also exists an alternative synthesis route for CDP-diacylglycerol that takes place in the endoplasmic reticulum. This second route may supplement this pathway. All membrane-localized enzymes are coloured dark green in the image. First, dihydroxyacetone phosphate (or glycerone phosphate) from glycolysis is used by the cytosolic enzyme glycerol-3-phosphate dehydrogenase [NAD(+)] to synthesize sn-glycerol 3-phosphate. Second, the mitochondrial outer membrane enzyme glycerol-3-phosphate acyltransferase esterifies an acyl-group to the sn-1 position of sn-glycerol 3-phosphate to form 1-acyl-sn-glycerol 3-phosphate (lysophosphatidic acid or LPA). Third, the enzyme 1-acyl-sn-glycerol-3-phosphate acyltransferase converts LPA into phosphatidic acid (PA or 1,2-diacyl-sn-glycerol 3-phosphate) by esterifying an acyl-group to the sn-2 position of the glycerol backbone. PA is then transferred to the inner mitochondrial membrane to continue cardiolipin synthesis. Fourth, magnesium-dependent phosphatidate cytidylyltransferase catalyzes the conversion of PA into CDP-diacylglycerol. Fifth, CDP-diacylglycerol--glycerol-3-phosphate 3-phosphatidyltransferase synthesizes phosphatidylglycerophosphate (PGP). Sixth, phosphatidylglycerophosphatase and protein-tyrosine phosphatase dephosphorylates PGP to form phosphatidylglycerol (PG). Last, cardiolipin synthase catalyzes the synthesis of cardiolipin by transferring a phosphatidyl group from a second CDP-diacylglycerol to PG. It requires a divalent metal cation cofactor.

## References
PMID 15057822, PMID 22673903, PMID 15489334, PMID 15632090